Organism: Homo sapiens
Category: Metabolic

## Reactions and transport
1. NADH + Dihydroxyacetone phosphate + Hydrogen Ion => NAD + Glycerol 3-phosphate; enzyme: Glycerol-3-phosphate dehydrogenase [NAD(+)], cytoplasmic (GPD1)
2. Stearoyl-CoA + Glycerol 3-phosphate => Coenzyme A + LPA(18:0/0:0); enzyme: Glycerol-3-phosphate acyltransferase 1, mitochondrial (GPAM)
3. LPA(18:0/0:0) + Gondoyl-CoA => Coenzyme A + PA(18:0/20:1(11Z)); enzyme: 1-acyl-sn-glycerol-3-phosphate acyltransferase alpha (AGPAT1)
4. Water + PA(18:0/20:1(11Z)) => Phosphate + DG(18:0/20:1(11Z)/0:0); enzyme: Phosphatidate phosphatase LPIN1 (LPIN1)
5. Nervonoyl-CoA + DG(18:0/20:1(11Z)/0:0) => Coenzyme A + TG(18:0/20:1(11Z)/24:1(15Z)); enzyme: Diacylglycerol O-acyltransferase 1 (DGAT1)

## Linked pathways
Glycolysis via Dihydroxyacetone phosphate

## Proteins
Glycerol-3-phosphate acyltransferase 1, mitochondrial (GPAM, Q9HCL2); Glycerol-3-phosphate dehydrogenase [NAD(+)], cytoplasmic (GPD1, P21695); 1-acyl-sn-glycerol-3-phosphate acyltransferase alpha (AGPAT1, Q99943); Diacylglycerol O-acyltransferase 1 (DGAT1, O75907); Phosphatidate phosphatase LPIN1 (LPIN1, Q14693)

## Metabolites
Coenzyme A; DG(18:0/20:1(11Z)/0:0); Dihydroxyacetone phosphate; Glycerol 3-phosphate; Gondoyl-CoA; Hydrogen Ion; LPA(18:0/0:0); NAD; NADH; Nervonoyl-CoA; PA(18:0/20:1(11Z)); Phosphate; Stearoyl-CoA; TG(18:0/20:1(11Z)/24:1(15Z)); Water

## Description
A triglyceride (TG, triacylglycerol, TAG, or triacylglyceride) is an ester derived from glycerol and three fatty acids. Triglycerides are the main constituents of body fat in humans and other animals, as well as vegetable fat. They are also present in the blood to enable the bidirectional transference of adipose fat and blood glucose from the liver, and are a major component of human skin oils. (Wikipedia) De novo biosynthesis of triglycerides is also known as the phosphatidic acid pathway, and it is mainly associated with the liver and adipose tissue. All membrane-localized enzymes are coloured dark green in the image. First, dihydroxyacetone phosphate (or glycerone phosphate) from glycolysis is used by the cytosolic enzyme glycerol-3-phosphate dehydrogenase [NAD(+)] to synthesize sn-glycerol 3-phosphate. Second, the mitochondrial outer membrane enzyme glycerol-3-phosphate acyltransferase esterifies an acyl-group to the sn-1 position of sn-glycerol 3-phosphate to form 1-acyl-sn-glycerol 3-phosphate (lysophosphatidic acid or LPA). The next three steps are localized to the endoplasmic reticulum membrane. The enzyme 1-acyl-sn-glycerol-3-phosphate acyltransferase converts LPA into phosphatidic acid (1,2-diacyl-sn-glycerol 3-phosphate) by esterifying an acyl-group to the sn-2 position of the glycerol backbone. Next, magnesium-dependent phosphatidate phosphatase catalyzes the conversion of phosphatidic acid into diacylglycerol. Last, the enzyme diacylglycerol O-acyltransferase synthesizes triacylglycerol from diacylglycerol and a fatty acyl-CoA.

## References
PMID 18238778, PMID 21873652, PMID 16214399, PMID 8944226, PMID 24549054, PMID 7772607, PMID 14702039, PMID 17974005

Pathway: De Novo Triacylglycerol Biosynthesis TG(18:0/20:1(11Z)/24:1(15Z)) (SMP0018496, PW019371)